The Consensus Genome-Scale Metabolic Model of Yeast (rpazuki/Organisms-Of-Interest): Biosynthesis of antibiotics (part 1 of 2)
Organism: an organism or community that the file does not name
271 reactions and 166 genes.

reaction | equation | compartment | EC | gene rule | PMID
r_0020: 2-deoxy-D-arabino-heptulosonate 7-phosphate synthetase | D-erythrose 4-phosphate + H2O + phosphoenolpyruvate -> 7-phospho-2-dehydro-3-deoxy-D-arabino-heptonic acid + phosphate | mitochondrion | 2.5.1.54 | YDR035W or YBR249C | -
r_0029: 2-oxo-4-methyl-3-carboxypentanoate decarboxylation | (2S)-2-isopropyl-3-oxosuccinate + H+ -> 4-methyl-2-oxopentanoate + CO2 | cytoplasm | 2.6.1.42 | YHR208W | -
r_0072: 4-methyl-2-oxopentanoate decarboxylase | 4-methyl-2-oxopentanoate + H+ -> 3-methylbutanal + CO2 | cytoplasm | 4.1.1.- | YDL080C | 12902239
r_0179: aldehyde dehydrogenase (isoamyl alcohol, NAD) | 3-methylbutanal + H+ + NADH -> isoamylol + NAD | cytoplasm | 1.1.1.-, 1.1.1.1, 1.1.1.284 | YMR083W or YDL168W or YMR083W | 12702265
r_0181: aldehyde dehydrogenase (isoamyl alcohol, NADP) | 3-methylbutanal + H+ + NADPH -> isoamylol + NADP(+) | cytoplasm | 1.1.1.2 | YCR105W or YCR105W | 11742541, 12423374
r_0173: aldehyde dehydrogenase (acetaldehyde, NADP) | acetaldehyde + H2O + NADP(+) -> acetate + 2 H+ + NADPH | cytoplasm | 1.2.1.4 | YER073W or YER073W or YER073W | 15256563
r_0112: acetyl-CoA synthetase | acetate + ATP + CoA -> acetyl-CoA + AMP + diphosphate | cytoplasm | 6.2.1.1 | YAL054C or YAL054C | 8910545
r_0103: acetyl-CoA C-acetyltransferase | 2 acetyl-CoA <-> acetoacetyl-CoA + CoA | cytoplasm | 2.3.1.9 | YPL028W | -
r_0559: hydroxymethylglutaryl CoA synthase | acetoacetyl-CoA + acetyl-CoA + H2O -> 3-hydroxy-3-methylglutaryl-CoA + CoA + H+ | cytoplasm | 2.3.3.10 | YML126C | -
r_0558: hydroxymethylglutaryl CoA reductase | 3-hydroxy-3-methylglutaryl-CoA + 2 H+ + 2 NADPH -> (R)-mevalonate + CoA + 2 NADP(+) | cytoplasm | 1.1.1.34 | YML075C | -
r_0735: mevalonate kinase (atp) | (R)-mevalonate + ATP -> (R)-5-phosphomevalonic acid + ADP + H+ | cytoplasm | 2.7.1.36 | YMR208W | -
r_0904: phosphomevalonate kinase | (R)-5-phosphomevalonic acid + ATP -> (R)-5-diphosphomevalonic acid + ADP | cytoplasm | 2.7.4.2 | YMR220W | -
r_0739: mevalonate pyrophoshate decarboxylase | (R)-5-diphosphomevalonic acid + ATP -> ADP + CO2 + isopentenyl diphosphate + phosphate | cytoplasm | 4.1.1.33 | YNR043W | -
r_0355: dimethylallyltranstransferase | isopentenyl diphosphate + prenyl diphosphate(3-) -> diphosphate + geranyl diphosphate | cytoplasm | 2.5.1.1, 2.5.1.10 | YJL167W | -
r_0462: geranyltranstransferase | geranyl diphosphate + isopentenyl diphosphate -> farnesyl diphosphate + diphosphate | cytoplasm | 2.5.1.1, 2.5.1.10 | YJL167W | -
r_0373: farnesyltranstransferase | farnesyl diphosphate + isopentenyl diphosphate -> geranylgeranyl diphosphate + diphosphate | cytoplasm | 2.5.1.-, 2.5.1.1, 2.5.1.10, 2.5.1.29 | YPL069C or YPL069C | 7665600
r_1012: squalene synthase | 2 farnesyl diphosphate + H+ + NADPH -> 2 diphosphate + NADP(+) + squalene | cytoplasm | 2.5.1.21 | YHR190W | -
r_0177: aldehyde dehydrogenase (indole-3-acetaldehyde, NADP) | H2O + indol-3-ylacetaldehyde + NADP(+) -> 2 H+ + indole-3-acetate + NADPH | cytoplasm | 1.2.1.4 | YER073W or YER073W or YER073W | -
r_0234: C-3 sterol dehydrogenase | NADP(+) + zymosterol intermediate 1c -> CO2 + H+ + NADPH + zymosterol intermediate 2 | cytoplasm | 1.1.1.170 | YGL001C | 22194828
r_0237: C-3 sterol keto reductase (zymosterol) | H+ + NADPH + zymosterol intermediate 2 -> NADP(+) + zymosterol | cytoplasm | 1.1.1.270 | YLR100W | -
r_0466: glucose 6-phosphate dehydrogenase | D-glucose 6-phosphate + NADP(+) -> 6-O-phosphono-D-glucono-1,5-lactone + H+ + NADPH | cytoplasm | 1.1.1.49 | YNL241C | 2269430
r_0659: isocitrate dehydrogenase (NADP) | isocitrate + NADP(+) -> 2-oxoglutarate + CO2 + NADPH | cytoplasm | 1.1.1.42 | YDL066W | 9175438
r_0018: 2-aminoadipate transaminase | 2-oxoadipic acid + L-glutamate <-> 2-oxoglutarate + L-2-aminoadipate | cytoplasm | 2.6.1.39, 2.6.1.57, 2.6.1.7 | YER152C or YGL202W or YJL060W | 10714900, 19342587
r_0216: aspartate transaminase | 2-oxoglutarate + L-aspartate <-> L-glutamate + oxaloacetate | cytoplasm | 2.6.1.1 | YLR027C or YKL106W | 1859361
r_0468: glutamate 5-kinase | ATP + L-glutamate -> ADP + L-gamma-glutamyl phosphate | cytoplasm | 2.7.2.11 | YDR300C | -
r_0473: glutamate-5-semialdehyde dehydrogenase | H+ + L-gamma-glutamyl phosphate + NADPH -> L-glutamic 5-semialdehyde + NADP(+) + phosphate | cytoplasm | 1.2.1.41 | YOR323C | -
r_0889: phosphogluconate dehydrogenase | 6-phospho-D-gluconate + NADP(+) -> CO2 + D-ribulose 5-phosphate + NADPH | cytoplasm | 1.1.1.44 | YGR256W | 24626
r_0982: ribose-5-phosphate isomerase | D-ribulose 5-phosphate <-> ribose-5-phosphate | cytoplasm | 5.3.1.6 | YOR095C | 9763699
r_0907: phosphopentomutase | alpha-D-ribose 1-phosphate(2-) <-> ribose-5-phosphate | cytoplasm | 5.4.2.2, 5.4.2.7 | YKL127W | -
r_0916: phosphoribosylpyrophosphate synthetase | ATP + ribose-5-phosphate -> AMP + H+ + PRPP | cytoplasm | 2.7.6.1 | (YKL181W and YBL068W) or (YBL068W and YOL061W) | 10212224
r_0202: anthranilate phosphoribosyltransferase | anthranilate + PRPP -> diphosphate + N-(5-phospho-beta-D-ribosyl)anthranilate | cytoplasm | 2.4.2.18 | YDR354W | -
r_0915: phosphoribosylpyrophosphate amidotransferase | H2O + L-glutamine + PRPP -> 5-phosphoribosylamine + diphosphate + L-glutamate | cytoplasm | 2.4.2.14 | YMR300C | -
r_0914: phosphoribosylglycinamidine synthetase | 5-phosphoribosylamine + ATP + L-glycine -> 5-phospho-ribosyl-glycineamide + ADP + H+ + phosphate | cytoplasm | 6.3.3.1, 6.3.4.13 | YGL234W | -
r_0499: glycinamide ribotide transformylase | 10-formyl-THF + 5-phospho-ribosyl-glycineamide -> 5'-phosphoribosyl-N-formylglycineamide + H+ + THF | cytoplasm | 2.1.2.2 | YDR408C | -
r_0079: 5'-phosphoribosylformyl glycinamidine synthetase | 5'-phosphoribosyl-N-formylglycineamide + ATP + H2O + L-glutamine -> 5'-phosphoribosyl-N-formylglycineamidine + ADP + H+ + L-glutamate + phosphate | cytoplasm | 6.3.5.3 | YGR061C | -
r_0855: phopshoribosylaminoimidazole synthetase | 5'-phosphoribosyl-N-formylglycineamidine + ATP -> 5'-phosphoribosyl-5-aminoimidazole + ADP + 2 H+ + phosphate | cytoplasm | 6.3.3.1, 6.3.4.13 | YGL234W | -
r_0538: histidinol-phosphate transaminase | 3-(imidazol-4-yl)-2-oxopropyl dihydrogen phosphate + L-glutamate -> 2-oxoglutarate + L-histidinol phosphate | cytoplasm | 2.6.1.9 | YIL116W | -
r_0472: glutamate synthase (NADH2) | 2-oxoglutarate + H+ + L-glutamine + NADH -> 2 L-glutamate + NAD | cytoplasm | 1.4.1.14 | YDL171C | 9657994
r_0663: isoleucine transaminase | 2-oxoglutarate + L-isoleucine <-> (S)-3-methyl-2-oxopentanoate + L-glutamate | cytoplasm | 2.6.1.42 | YHR208W | 8798704
r_0064: 3-methyl-2-oxopentanoate decarboxylase | (S)-3-methyl-2-oxopentanoate + H+ -> 2-methylbutanal + CO2 | cytoplasm | 4.1.1.-, 4.1.1.1, 4.1.1.43, 4.1.1.74 | YDL080C | 12902239
r_0166: aldehyde dehydrogenase (2-methylbutanol, NAD) | 2-methylbutanal + H+ + NADH -> 2-methylbutanol + NAD | cytoplasm | 1.1.1.-, 1.1.1.1, 1.1.1.284 | YMR083W or YDL168W or YMR083W | 12702265
r_0168: aldehyde dehydrogenase (2-methylbutanol, NADP) | 2-methylbutanal + H+ + NADPH -> 2-methylbutanol + NADP(+) | cytoplasm | 1.1.1.-, 1.1.1.2 | YCR105W or YCR105W or YOR120W or YOR120W | 12210903, 12423374
r_0939: prephenate dehydrogenase (NADP) | NADP(+) + prephenate -> 3-(4-hydroxyphenyl)pyruvate + CO2 + NADPH | cytoplasm | 1.3.1.13 | YBR166C | 2697638
r_1063: tyrosine transaminase | 3-(4-hydroxyphenyl)pyruvate + L-glutamate <-> 2-oxoglutarate + L-tyrosine | cytoplasm | 2.6.1.39, 2.6.1.57 | YGL202W | 9491082, 9491083
r_0681: L-erythro-4-hydroxyglutamate:2-oxoglutarate aminotransferase | 2-oxoglutarate + erythro-4-hydroxy-L-glutamic acid -> 4-hydroxy-2-oxoglutarate + L-glutamate | cytoplasm | 2.6.1.1 | YLR027C | -
r_0699: leucine transaminase | 2-oxoglutarate + L-leucine <-> 4-methyl-2-oxopentanoate + L-glutamate | cytoplasm | 2.6.1.42 | YHR208W | 9748245
r_0851: phenylalanine transaminase | 2-oxoglutarate + L-phenylalanine <-> keto-phenylpyruvate + L-glutamate | cytoplasm | 2.6.1.39, 2.6.1.57 | YGL202W | 9491082, 9491083
r_0918: phosphoserine transaminase | 3-phospho-hydroxypyruvate + L-glutamate -> 2-oxoglutarate + 3-phospho-serine | cytoplasm | 2.6.1.52 | YOR184W | 8017107
r_0819: ornithine transaminase | 2-oxoglutarate + ornithine -> L-glutamate + L-glutamic 5-semialdehyde | cytoplasm | 2.6.1.13 | YLR438W or YLR438W | -
r_0989: saccharopine dehydrogenase (NADP, L-glutamate forming) | H+ + L-allysine + L-glutamate + NADPH -> H2O + L-saccharopine + NADP(+) | cytoplasm | 1.5.1.10 | YNR050C | 3123231
r_0988: saccharopine dehydrogenase (NAD, L-lysine forming) | H2O + L-saccharopine + NAD -> 2-oxoglutarate + H+ + L-lysine + NADH | cytoplasm | 1.5.1.7 | YIR034C | 3928261
r_1056: tryptophan transaminase | 2-oxoglutarate + L-tryptophan -> indole-3-pyruvate + L-glutamate | cytoplasm | 2.6.1.39, 2.6.1.57 | YGL202W | 9491082, 9491083
r_0567: indole-3-pyruvate decarboxylase | H+ + indole-3-pyruvate -> CO2 + indol-3-ylacetaldehyde | cytoplasm | 4.1.1.-, 4.1.1.1, 4.1.1.43, 4.1.1.74 | YDL080C | 12902239
r_0186: aldehyde dehydrogenase (tryptophol, NAD) | H+ + indol-3-ylacetaldehyde + NADH -> NAD + tryptophol | cytoplasm | 1.1.1.-, 1.1.1.1, 1.1.1.284 | YMR083W or YDL168W or YMR083W | 12702265
r_1087: valine transaminase | 2-oxoglutarate + L-valine <-> 3-methyl-2-oxobutanoate + L-glutamate | cytoplasm | 2.6.1.42 | YHR208W | 9748245
r_0062: 3-methyl-2-oxobutanoate decarboxylase | 3-methyl-2-oxobutanoate + H+ -> CO2 + isobutyraldehyde | cytoplasm | 4.1.1.-, 4.1.1.1, 4.1.1.43, 4.1.1.74 | YDL080C | 12902239
r_0182: aldehyde dehydrogenase (isobutyl alcohol, NAD) | H+ + isobutyraldehyde + NADH -> isobutanol + NAD | cytoplasm | 1.1.1.-, 1.1.1.1, 1.1.1.284 | YMR083W or YDL168W or YMR083W | 12702265
r_0184: aldehyde dehydrogenase (isobutyl alcohol, NADP) | H+ + isobutyraldehyde + NADPH -> isobutanol + NADP(+) | cytoplasm | 1.1.1.2 | YCR105W or YCR105W | 11742541, 12423374
r_0917: phosphoserine phosphatase (L-serine) | 3-phospho-serine + H2O -> L-serine + phosphate | cytoplasm | 3.1.3.3 | YGR208W | 1326413
r_0309: cystathionine beta-synthase | L-homocysteine + L-serine -> H2O + L-cystathionine | cytoplasm | 4.2.1.22 | YGR155W | 10766767
r_0310: cystathionine g-lyase | H2O + L-cystathionine -> 2-oxobutanoate + ammonium + L-cysteine | cytoplasm | 4.4.1.1 | YAL012W | 1577698
r_0311: cystathionine gamma-synthase | L-cysteine + O-acetyl-L-homoserine -> acetate + H+ + L-cystathionine | cytoplasm | 2.5.1.48 | YML082W | 10821189
r_0815: O-succinylhomoserine lyase (L-cysteine) | L-cysteine + O-succinyl-L-homoserine <-> H+ + L-cystathionine + succinate | cytoplasm | 4.4.1.1 | YML082W or YAL012W | 8511969
r_0502: glycine hydroxymethyltransferase | L-serine + THF <-> 5,10-methylenetetrahydrofolate + H2O + L-glycine | cytoplasm | 2.1.2.1 | YBR263W or YBR263W or YBR263W | 8852837
r_0689: L-serine deaminase | L-serine -> ammonium + pyruvate | cytoplasm | 4.3.1.17, 4.3.1.19 | YCL064C | 2194168
r_0959: pyruvate decarboxylase | H+ + pyruvate -> acetaldehyde + CO2 | cytoplasm | 4.1.1.-, 4.1.1.1, 4.1.1.43, 4.1.1.74 | YDL080C | -
r_0095: acetaldehyde condensation | 2 acetaldehyde -> (R)-acetoin | cytoplasm | 4.1.1.-, 4.1.1.1, 4.1.1.43, 4.1.1.74 | YDL080C | 12902239
r_0960: pyruvate decarboxylase (acetoin-forming) | acetaldehyde + H+ + pyruvate -> (R)-acetoin + CO2 | cytoplasm | 4.1.1.-, 4.1.1.1, 4.1.1.43, 4.1.1.74 | YDL080C | 12902239
r_2115: alcohol dehydrogenase, (acetaldehyde to ethanol) | acetaldehyde + H+ + NADH -> ethanol + NAD | cytoplasm | 1.1.1.1 | YMR083W or YMR083W | 12499363
r_0163: alcohol dehydrogenase (ethanol to acetaldehyde) | ethanol + NAD -> acetaldehyde + H+ + NADH | cytoplasm | 1.1.1.1 | YMR083W or YMR083W | 12702265
r_1055: tryptophan synthase (indoleglycerol phosphate) | 1-C-(indol-3-yl)glycerol 3-phosphate + L-serine -> glyceraldehyde 3-phosphate + H2O + L-tryptophan | cytoplasm | 4.2.1.20 | YGL026C | 6342605
r_0450: fructose-bisphosphate aldolase | D-fructose 1,6-bisphosphate <-> dihydroxyacetone phosphate + glyceraldehyde 3-phosphate | cytoplasm | 4.1.2.13 | YKL060C | 8435847
r_0322: D-fructose 1-phosphate D-glyceraldehyde-3-phosphate-lyase | D-fructose 1-phosphate <-> D-glyceraldehyde + dihydroxyacetone phosphate | cytoplasm | 4.1.2.13 | YKL060C | -
r_0990: sedoheptulose 1,7-bisphosphate D-glyceraldehyde-3-phosphate-lyase | sedoheptulose 1,7-bisphosphate <-> D-erythrose 4-phosphate + dihydroxyacetone phosphate | cytoplasm | 4.1.2.13 | YKL060C | -
r_0042: 3-deoxy-D-arabino-heptulosonate 7-phosphate synthetase | D-erythrose 4-phosphate + H2O + phosphoenolpyruvate -> 7-phospho-2-dehydro-3-deoxy-D-arabino-heptonic acid + phosphate | cytoplasm | 2.5.1.54 | YBR249C or YDR035W | 2880280
r_0040: 3-dehydroquinate synthase | 7-phospho-2-dehydro-3-deoxy-D-arabino-heptonic acid -> 3-dehydroquinate + phosphate | cytoplasm | 1.1.1.25, 2.5.1.19, 2.7.1.71, 4.2.1.10, 4.2.3.4 | YDR127W | 6355828
r_0039: 3-dehydroquinate dehydratase | 3-dehydroquinate -> 3-dehydroshikimate + H2O | cytoplasm | 1.1.1.25, 2.5.1.19, 2.7.1.71, 4.2.1.10, 4.2.3.4 | YDR127W | -
r_0996: shikimate dehydrogenase | 3-dehydroshikimate + H+ + NADPH -> NADP(+) + shikimate | cytoplasm | 1.1.1.25, 2.5.1.19, 2.7.1.71, 4.2.1.10, 4.2.3.4 | YDR127W | 6355828
r_0997: shikimate kinase | ATP + shikimate -> 3-phosphoshikimic acid + ADP + H+ | cytoplasm | 1.1.1.25, 2.5.1.19, 2.7.1.71, 4.2.1.10, 4.2.3.4 | YDR127W | 6355828
r_0065: 3-phosphoshikimate 1-carboxyvinyltransferase | 3-phosphoshikimic acid + phosphoenolpyruvate -> 5-O-(1-carboxyvinyl)-3-phosphoshikimic acid + phosphate | cytoplasm | 1.1.1.25, 2.5.1.19, 2.7.1.71, 4.2.1.10, 4.2.3.4 | YDR127W | 6355828
r_0279: chorismate synthase | 5-O-(1-carboxyvinyl)-3-phosphoshikimic acid -> chorismate + phosphate | cytoplasm | 4.2.3.5 | YGL148W | 8971708
r_0203: anthranilate synthase | chorismate + L-glutamine -> anthranilate + H+ + L-glutamate + pyruvate | cytoplasm | 4.1.3.27 | YER090W and YKL211C | 8001582
r_0278: chorismate mutase | chorismate -> prephenate | cytoplasm | 5.4.99.5 | YPR060C | 3027508
r_0938: prephenate dehydratase | H+ + prephenate -> CO2 + H2O + keto-phenylpyruvate | cytoplasm | 4.2.1.51 | YNL316C | 7502583
r_1048: transaldolase | glyceraldehyde 3-phosphate + sedoheptulose 7-phosphate <-> D-erythrose 4-phosphate + D-fructose 6-phosphate | cytoplasm | 2.2.1.2 | YLR354C | 8300619
r_1050: transketolase 2 | D-erythrose 4-phosphate + D-xylulose 5-phosphate <-> D-fructose 6-phosphate + glyceraldehyde 3-phosphate | cytoplasm | 2.2.1.1 | YBR117C or YBR117C | -
r_0467: glucose-6-phosphate isomerase | D-glucose 6-phosphate <-> D-fructose 6-phosphate | cytoplasm | 5.3.1.9 | YBR196C | 8435847
r_0477: glutamine-fructose-6-phosphate transaminase | D-fructose 6-phosphate + L-glutamine -> alpha-D-glucosamine 6-phosphate + L-glutamate | cytoplasm | 2.6.1.16 | YKL104C | 2656689
r_0890: phosphoglucosamine mutase | alpha-D-glucosamine 1-phosphate <-> alpha-D-glucosamine 6-phosphate | cytoplasm | 5.4.2.3 | YEL058W | 8174553
r_0723: mannose-6-phosphate isomerase | D-mannose 6-phosphate <-> D-fructose 6-phosphate | cytoplasm | 5.3.1.8 | YER003C | -
r_0886: phosphofructokinase | ATP + D-fructose 6-phosphate -> ADP + D-fructose 1,6-bisphosphate + H+ | cytoplasm | 2.7.1.11 | YGR240C | 3007939
r_0449: fructose-bisphosphatase | D-fructose 1,6-bisphosphate + H2O -> D-fructose 6-phosphate + phosphate | cytoplasm | 3.1.3.11 | YLR377C | -
r_0486: glyceraldehyde-3-phosphate dehydrogenase | glyceraldehyde 3-phosphate + NAD + phosphate <-> 1,3-bisphospho-D-glycerate + H+ + NADH | cytoplasm | 1.2.1.12 | YJR009C | 3905788
r_0892: phosphoglycerate kinase | 1,3-bisphospho-D-glycerate + ADP <-> 3-phosphonato-D-glycerate(3-) + ATP | cytoplasm | 2.7.2.3 | YCR012W | 6347186
r_0891: phosphoglycerate dehydrogenase | 3-phosphonato-D-glycerate(3-) + NAD -> 3-phospho-hydroxypyruvate + H+ + NADH | cytoplasm | 1.1.1.399, 1.1.1.95 | YIL074C or Fusarium_graminearum@Seq_4622 | 12525494
r_1049: transketolase 1 | D-xylulose 5-phosphate + ribose-5-phosphate <-> glyceraldehyde 3-phosphate + sedoheptulose 7-phosphate | cytoplasm | 2.2.1.1 | YBR117C or YBR117C | 8268320
r_1054: triose-phosphate isomerase | dihydroxyacetone phosphate <-> glyceraldehyde 3-phosphate | cytoplasm | 5.3.1.1 | YDR050C | 6759603
r_0887: phosphofructokinase (s7p) | ATP + sedoheptulose 7-phosphate -> ADP + H+ + sedoheptulose 1,7-bisphosphate | cytoplasm | 2.7.1.11 | YGR240C | -
r_2126: sedoheptulose bisphosphatase | sedoheptulose 1,7-bisphosphate -> phosphate + sedoheptulose 7-phosphate | cytoplasm | 3.1.3.37 | YKR043C | 21663798, 22672422
r_0912: phosphoribosylaminoimidazolecarboxamide formyltransferase | 10-formyl-THF + AICAR <-> phosphoribosyl-formamido-carboxamide + THF | cytoplasm | 2.1.2.3, 3.5.4.10 | YMR120C | -
r_0570: inosine monophosphate cyclohydrolase | phosphoribosyl-formamido-carboxamide <-> H2O + IMP | cytoplasm | 2.1.2.3, 3.5.4.10 | YMR120C | -
r_0984: ribulose 5-phosphate 3-epimerase | D-ribulose 5-phosphate <-> D-xylulose 5-phosphate | cytoplasm | 5.1.3.1 | YJL121C | 9032985
r_0884: phosphoenolpyruvate carboxykinase | ATP + oxaloacetate -> ADP + CO2 + phosphoenolpyruvate | cytoplasm | 4.1.1.49 | YKR097W | -
r_0366: enolase | 2-phospho-D-glyceric acid <-> H2O + phosphoenolpyruvate | cytoplasm | 4.2.1.11 | YPL281C | 7520111
r_0962: pyruvate kinase | ADP + H+ + phosphoenolpyruvate -> ATP + pyruvate | cytoplasm | 2.7.1.40 | YOR347C | 6185493
r_0986: S-adenosyl-methionine delta-24-sterol-c-methyltransferase | S-adenosyl-L-methionine + zymosterol -> fecosterol + H+ + S-adenosyl-L-homocysteine | cytoplasm | 2.1.1.41 | YML008C | -
r_0243: C-8 sterol isomerase | fecosterol -> episterol | cytoplasm | 5.-.-.- | YMR202W | -
r_0242: C-5 sterol desaturase | episterol + H+ + NADPH + oxygen -> ergosta-5,7,24(28)-trien-3beta-ol + 2 H2O + NADP(+) | cytoplasm | 1.14.19.20 | YLR056W | -
r_0233: C-22 sterol desaturase (NADP) | ergosta-5,7,24(28)-trien-3beta-ol + H+ + NADPH + oxygen -> ergosta-5,7,22,24(28)-tetraen-3beta-ol + 2 H2O + NADP(+) | cytoplasm | 1.14.19.41 | YMR015C or YMR015C | -
r_0667: isopentenyl-diphosphate D-isomerase | isopentenyl diphosphate <-> prenyl diphosphate(3-) | cytoplasm | 5.3.3.2 | YPL117C | -
r_0736: mevalonate kinase (ctp) | (R)-mevalonate + CTP -> (R)-5-phosphomevalonic acid + CDP + H+ | cytoplasm | 2.7.1.36 | YMR208W | -
r_0795: nucleoside diphosphate kinase | ATP + CDP -> ADP + CTP | cytoplasm | 2.7.4.6 | YKL067W | -
r_0737: mevalonate kinase (gtp) | (R)-mevalonate + GTP -> (R)-5-phosphomevalonic acid + GDP + H+ | cytoplasm | 2.7.1.36 | YMR208W | -
r_0738: mevalonate kinase (UTP) | (R)-mevalonate + UTP -> (R)-5-phosphomevalonic acid + H+ + UDP | cytoplasm | 2.7.1.36 | YMR208W | -
r_0549: homoserine O-trans-acetylase | acetyl-CoA + L-homoserine -> CoA + O-acetyl-L-homoserine | cytoplasm | 2.3.1.31 | YNL277W | 16232856
r_0812: O-acetylhomoserine (thiol)-lyase | methanethiol + O-acetyl-L-homoserine -> acetate + H+ + L-methionine | cytoplasm | 2.5.1.47, 2.5.1.49 | YLR303W | 15042590
r_0813: O-acetylhomoserine (thiol)-lyase | hydrogen sulfide + O-acetyl-L-homoserine -> acetate + H+ + L-homocysteine | cytoplasm | 2.5.1.47, 2.5.1.49 | YLR303W | 15042590
r_0030: 2-oxo-4-methyl-3-carboxypentanoate decarboxylation | (2S)-2-isopropyl-3-oxosuccinate + H+ -> 4-methyl-2-oxopentanoate + CO2 | mitochondrion | 2.6.1.42 | YHR208W | -
r_0700: leucine transaminase | 2-oxoglutarate + L-leucine <-> 4-methyl-2-oxopentanoate + L-glutamate | mitochondrion | 2.6.1.42 | YHR208W | 8798704
r_0118: acteylornithine transaminase | 2-acetamido-5-oxopentanoate + L-glutamate -> 2-oxoglutarate + N(2)-acetyl-L-ornithine | mitochondrion | 2.6.1.11 | YOL140W | -
r_0664: isoleucine transaminase | 2-oxoglutarate + L-isoleucine <-> (S)-3-methyl-2-oxopentanoate + L-glutamate | mitochondrion | 2.6.1.42 | YHR208W | 8798704
r_0217: aspartate transaminase | L-glutamate + oxaloacetate -> 2-oxoglutarate + L-aspartate | mitochondrion | 2.6.1.1 | YKL106W | 1482685
r_0682: L-erythro-4-hydroxyglutamate:2-oxoglutarate aminotransferase | 2-oxoglutarate + erythro-4-hydroxy-L-glutamic acid -> 4-hydroxy-2-oxoglutarate + L-glutamate | mitochondrion | 2.6.1.1 | YKL106W | -
r_0761: N-acteylglutamate synthase | acetyl-CoA + L-glutamate <-> CoA + H+ + N-acetyl-L-glutamate | mitochondrion | 2.3.1.1, 2.3.1.35 | YJL071W or YMR062C | -
r_0115: acetylglutamate kinase | ATP + N-acetyl-L-glutamate -> ADP + N-acetyl-L-gamma-glutamyl phosphate | mitochondrion | 1.2.1.38, 2.7.2.8 | YER069W or YER069W | -
r_0759: N-acetyl-g-glutamyl-phosphate reductase | H+ + N-acetyl-L-gamma-glutamyl phosphate + NADPH -> 2-acetamido-5-oxopentanoate + NADP(+) + phosphate | mitochondrion | 1.2.1.38, 2.7.2.8 | YER069W or YER069W | -
r_0175: aldehyde dehydrogenase (acetylaldehyde, NADP) | acetaldehyde + H2O + NADP(+) -> acetate + 2 H+ + NADPH | mitochondrion | 1.2.1.5 | YER073W or YER073W or YER073W | 15256563
r_0113: acetyl-CoA synthetase | acetate + ATP + CoA -> acetyl-CoA + AMP + diphosphate | mitochondrion | 6.2.1.1 | YAL054C or YAL054C | -
r_0104: acetyl-CoA C-acetyltransferase | 2 acetyl-CoA <-> acetoacetyl-CoA + CoA | mitochondrion | 2.3.1.9 | YPL028W | -
r_0560: hydroxymethylglutaryl CoA synthase | acetoacetyl-CoA + acetyl-CoA + H2O -> 3-hydroxy-3-methylglutaryl-CoA + CoA + H+ | mitochondrion | 2.3.3.10 | YML126C | -
r_0300: citrate synthase | acetyl-CoA + H2O + oxaloacetate -> citrate + CoA + H+ | mitochondrion | 2.3.3.1 | YNR001C or YPR001W | 9140965
r_0302: citrate to cis-aconitate(3-) | citrate <-> cis-aconitate + H2O | mitochondrion | 4.2.1.3 | YJL200C or YJL200C or YJL200C | 21623372
r_0280: cis-aconitate(3-) to isocitrate | cis-aconitate + H2O <-> isocitrate | mitochondrion | 4.2.1.3 | YJL200C or YJL200C or YJL200C | 21623372
r_0658: isocitrate dehydrogenase (NAD+) | isocitrate + NAD -> 2-oxoglutarate + CO2 + NADH | mitochondrion | 1.1.1.41 | YNL037C and YOR136W | 1644826
r_0832: oxoglutarate dehydrogenase (lipoamide) | 2-oxoglutarate + H+ + lipoamide -> CO2 + S(8)-succinyldihydrolipoamide | mitochondrion | 1.2.4.2, 1.8.1.4, 2.3.1.61 | YDR148C and YFL018C and YIL125W | 10224250
r_0831: oxoglutarate dehydrogenase (dihydrolipoamide S-succinyltransferase) | CoA + S(8)-succinyldihydrolipoamide -> dihydrolipoamide + succinyl-CoA | mitochondrion | 1.2.4.2, 1.8.1.4, 2.3.1.61 | YDR148C and YFL018C and YIL125W | 2178788